Arginine and proline metabolism in Arabidopsis thaliana
Subsystem of Model Exported from COBRA Toolbox (emilpaulitz/PCM), a genome-scale metabolic model of Arabidopsis thaliana. It holds 21 reactions and 33 genes.

- NADP+ + L-Proline <-> NADPH + 2 H+, proton + (S)-1-pyrroline-5-carboxylate in the chloroplast. L-proline:NADP+ 5-oxidoreductase (EC 1.5.1.2), no gene assigned.
- N-(L-Arginino)succinate <-> L-Arginine + 2 H+, proton + Fumarate in the chloroplast. 2-(Nomega-L-arginino)succinate arginine-lyase (fumarate-forming) (EC 4.3.2.1), encoded by lcl_NC_044374.1_prot_XP_030500894.1_664.
- H2O, water + L-Arginine <-> L-Ornithine + Urea in the chloroplast. L-arginine amidinohydrolase (EC 3.5.3.1), encoded by ARGAH2 [At4g08870]. Imported from aragem model, gpr from Uniprot
- L-Ornithine + Carbamoyl phosphate <-> Orthophosphate + L-Citrulline in the chloroplast. Carbamoyl-phosphate:L-ornithine carbamoyltransferase (EC 2.1.3.3), encoded by LOC115725297 or lcl_NC_044377.1_prot_XP_030510621.1_1592 or lcl_NC_044377.1_prot_XP_030510622.1_1593.
- Adenosine 5-triphosphate + Aspartate + L-Citrulline -> Diphosphate, Pyrophosphate + Adenosine 5-monophosphate + N-(L-Arginino)succinate in the chloroplast. L-Citrulline:L-aspartate ligase (AMP-forming) (EC 6.3.4.5), encoded by LOC115699651 or lcl_NC_044372.1_prot_XP_030495480.1_843 or lcl_NC_044379.1_prot_XP_030483019.1_839.
- alpha-Ketoglutarate, 2-Oxoglutarate + L-Ornithine + H+, proton <-> Glutamate + L-glutamic in the chloroplast. L-ornithine:2-oxo-acid aminotransferase (EC 2.6.1.13), encoded by GRMZM2G119583_T02.CDS or GRMZM2G119583_T01.CDS or GRMZM2G005973_T01.CDS. Evidence and GPR from Uniprot or BRENDA
- alpha-Ketoglutarate, 2-Oxoglutarate + L-Alanine <-> Pyruvate + Glutamate in the chloroplast. L-alanine:2-oxoglutarate aminotransferase (EC 2.6.1.2), encoded by lcl_NC_044373.1_prot_XP_030497031.1_489 or lcl_NC_044373.1_prot_XP_030497032.1_490.
- alpha-Ketoglutarate, 2-Oxoglutarate + Aspartate <-> Glutamate + Oxaloacetate in the chloroplast. L-Aspartate:2-oxoglutarate aminotransferase (EC 2.6.1.1), encoded by LOC115699837 or LOC115712503 or lcl_NC_044370.1_prot_XP_030483244.1_3798.
- alpha-Ketoglutarate, 2-Oxoglutarate + H+, proton + N-Acetylornithine <-> Glutamate + N-Acetyl-L-glutamate 5-semialdehyde in the chloroplast. N2-Acetyl-L-ornithine:2-oxoglutarate aminotransferase (EC 2.6.1.11), encoded by LOC115704142.
- H2O, water + NADP+ + Glutamate <-> NADPH + Ammonia + alpha-Ketoglutarate, 2-Oxoglutarate + H+, proton in the chloroplast. L-glutamate:NADP+ oxidoreductase (deaminating) (EC 1.4.1.13, 1.4.1.3, 1.4.1.4), encoded by P28998. Imported from aragem model, gpr from Uniprot
- H2O, water + NAD+ + Glutamate <-> NADH + Ammonia + alpha-Ketoglutarate, 2-Oxoglutarate + H+, proton in the chloroplast. L-glutamate:NAD+ oxidoreductase (deaminating) (EC 1.4.1.14, 1.4.1.2, 1.4.1.3), encoded by GLT1 [At5g53460]. Imported from aragem model, gpr from Uniprot
- Adenosine 5-triphosphate + H+, proton + N-Acetyl-L-glutamate <-> Adenosine 5-diphosphate + N-Acetyl-L-glutamate 5-phosphate in the chloroplast. ATP:N-acetyl-L-glutamate 5-phosphotransferase (EC 2.7.2.8), encoded by LOC115710723.
- NADP+ + Orthophosphate + H+, proton + N-Acetyl-L-glutamate 5-semialdehyde <-> NADPH + N-Acetyl-L-glutamate 5-phosphate in the chloroplast. N-acetyl-L-glutamate-5-semialdehyde:NADP+ 5-oxidoreductase (phosphrylating) (EC 1.2.1.38), no gene assigned.
- L-glutamic <-> H2O, water + H+, proton + (S)-1-pyrroline-5-carboxylate in the chloroplast. (spontaneous), no gene assigned.
- H2O, water + Glutamine -> Ammonia + Glutamate in the chloroplast. L-glutamine amidohydrolase (EC 1.4.7.1, 2.6.1.85, 6.3.4.2, 6.3.5.5), encoded by lcl_NC_044374.1_prot_XP_030500072.1_530 or lcl_NC_044374.1_prot_XP_030500073.1_531 or lcl_NC_044379.1_prot_XP_030482585.1_780.
- [FA0705] CoA 2:0 [Acetyl coenzyme A] + Glutamate + H+, proton <-> CoA + N-Acetyl-L-glutamate in the chloroplast. acetyl-CoA:L-glutamate N-acetyltransferase (EC 2.3.1.1), encoded by AT2G37500 [At2g37500] or NAGS2 [At4g37670] or NAGS1 [At2g22910].
- H2O, water + 2 Adenosine 5-triphosphate + Glutamine + Bicarbonate -> 2 Adenosine 5-diphosphate + Orthophosphate + Glutamate + 2 H+, proton + Carbamoyl phosphate in the chloroplast. CBP synthase (EC 6.3.5.5), encoded by lcl_NC_044378.1_prot_XP_030479874.1_7 and CARA [At3g27740].
- H2O, water + 2 Adenosine 5-triphosphate + CO2, carbon dioxide + Ammonia -> 2 Adenosine 5-diphosphate + Orthophosphate + 3 H+, proton + Carbamoyl phosphate in the chloroplast. carbon-dioxide:ammonia ligase (ADP-forming,carbamate-phosphorylating) (EC 6.3.4.16), encoded by CARB [At1g29900]. Imported from aragem model, gpr from Uniprot
- H2O, water + Agmatine -> Urea + Putrescine in the chloroplast. agmatine amidinohydrolase (EC 3.5.3.11), encoded by ARGAH2 [At4g08870]. Imported from aragem model, gpr from Uniprot
- H2O, water + N-Acetylornithine -> Acetate + L-Ornithine + H+, proton in the chloroplast. N2-acetyl-L-ornithine amidohydrolase (EC 3.5.1.14, 3.5.1.16), encoded by Potri.001G143200 or Potri.003G091100. Evidence and GPR from Uniprot or BRENDA
- L-Arginine -> CO2, carbon dioxide + Agmatine in the chloroplast. L-arginine carboxy-lyase (agmatine-forming) (EC 4.1.1.19), encoded by ADC2 [At4g34710] or ADC1 [At2g16500]. Imported from aragem model, gpr from Uniprot

Genes: lcl_NC_044374.1_prot_XP_030500072.1_530, lcl_NC_044374.1_prot_XP_030500073.1_531, lcl_NC_044379.1_prot_XP_030482585.1_780, lcl_NC_044373.1_prot_XP_030497031.1_489, lcl_NC_044373.1_prot_XP_030497032.1_490, LOC115699837, LOC115712503, lcl_NC_044370.1_prot_XP_030483244.1_3798, lcl_NC_044374.1_prot_XP_030500894.1_664, LOC115725297, lcl_NC_044377.1_prot_XP_030510621.1_1592, lcl_NC_044377.1_prot_XP_030510622.1_1593, LOC115699651, lcl_NC_044372.1_prot_XP_030495480.1_843, lcl_NC_044379.1_prot_XP_030483019.1_839, LOC115704142, LOC115710723, lcl_NC_044378.1_prot_XP_030479874.1_7, CARA, CARB, P28998, AT2G37500, NAGS2, NAGS1, ARGAH2, ADC2, ADC1, GLT1, GRMZM2G119583_T02.CDS, GRMZM2G119583_T01.CDS, GRMZM2G005973_T01.CDS, Potri.001G143200, Potri.003G091100